Path2Models BMID000000140492: genome-scale metabolic model of Prochlorococcus marinus (strain MIT 9313)
Generated automatically from KEGG and MetaCyc with the SuBliMinaL Toolbox for the Path2Models project (PMID 24180668). The file also holds 908 placeholder transport steps without genes, one for each metabolite, which are not listed.

The model has 837 reactions, 1758 metabolites and 469 genes. Metabolites by compartment: intracellular 863, extracellular 862, biomass 33.
The model assigns no subsystems; reactions are grouped by the KEGG pathway of their KEGG reaction, so a group may be only a fragment of its pathway. Arrows are two-way because the pipeline did not curate directions.

Subsystems (reactions, genes):
- Purine metabolism: 68, 51
- Porphyrin and chlorophyll metabolism: 63, 49
- Fatty acid biosynthesis: 44, 13
- Pyrimidine metabolism: 42, 36
- Arginine and proline metabolism: 35, 25
- Glycolysis / Gluconeogenesis: 34, 26
- Cysteine and methionine metabolism: 32, 21
- Phenylalanine, tyrosine and tryptophan biosynthesis: 29, 18
- Amino sugar and nucleotide sugar metabolism: 26, 23
- Pyruvate metabolism: 25, 24
- Alanine, aspartate and glutamate metabolism: 25, 19
- Carotenoid biosynthesis: 25, 7
- Valine, leucine and isoleucine biosynthesis: 24, 10
- Glycine, serine and threonine metabolism: 22, 19
- Aminoacyl-tRNA biosynthesis: 22, 25
- Citrate cycle (TCA cycle): 21, 15
- Pentose phosphate pathway: 20, 15
- Glyoxylate and dicarboxylate metabolism: 19, 19
- Ubiquinone and other terpenoid-quinone biosynthesis: 19, 15
- Carbon fixation in photosynthetic organisms: 18, 16
- Starch and sucrose metabolism: 18, 15
- Reactions with no subsystem: 18, 26
- One carbon pool by folate: 18, 11
- Pantothenate and CoA biosynthesis: 17, 12
- Terpenoid backbone biosynthesis: 17, 11
- Biotin metabolism: 17, 12
- Carbon fixation pathways in prokaryotes: 16, 24
- Folate biosynthesis: 16, 10
- Methane metabolism: 14, 19
- Peptidoglycan biosynthesis: 14, 10
- Glutathione metabolism: 13, 14
- Sulfur metabolism: 13, 11
- Glycerolipid metabolism: 13, 10
- Nicotinate and nicotinamide metabolism: 13, 11
- Valine, leucine and isoleucine degradation: 12, 7
- Nitrogen metabolism: 12, 6
- Lysine biosynthesis: 12, 10
- Histidine metabolism: 12, 16
- Selenocompound metabolism: 10, 8
- Riboflavin metabolism: 10, 7
- Fructose and mannose metabolism: 9, 6
- Biosynthesis of unsaturated fatty acids: 8, 7
- Cyanoamino acid metabolism: 8, 4
- Vitamin B6 metabolism: 8, 4
- Streptomycin biosynthesis: 7, 11
- Lipopolysaccharide biosynthesis: 7, 7
- Glycerophospholipid metabolism: 7, 6
- Thiamine metabolism: 7, 8
- D-Glutamine and D-glutamate metabolism: 6, 6
- Chlorocyclohexane and chlorobenzene degradation: 6, 1
- Lipoic acid metabolism: 6, 4
- Butanoate metabolism: 5, 11
- beta-Alanine metabolism: 5, 4
- Aminobenzoate degradation: 5, 2
- Inositol phosphate metabolism: 4, 3
- Galactose metabolism: 4, 5
- Taurine and hypotaurine metabolism: 4, 5
- C5-Branched dibasic acid metabolism: 4, 5
- Tyrosine metabolism: 4, 5
- Phenylalanine metabolism: 4, 2
- Bisphenol degradation: 4, 1
- Polyketide sugar unit biosynthesis: 4, 6
- Propanoate metabolism: 4, 6
- Polycyclic aromatic hydrocarbon degradation: 4, 4
- Pentose and glucuronate interconversions: 3, 3
- Ascorbate and aldarate metabolism: 3, 2
- Glucosinolate biosynthesis: 3, 1
- Lysine degradation: 3, 4
- Tropane, piperidine and pyridine alkaloid biosynthesis: 3, 3
- Tryptophan metabolism: 3, 1
- Chloroalkane and chloroalkene degradation: 3, 1
- Limonene and pinene degradation: 3, 2
- Fatty acid degradation: 2, 2
- Isoquinoline alkaloid biosynthesis: 2, 2
- Fluorobenzoate degradation: 2, 1
- D-Alanine metabolism: 2, 2
- Arachidonic acid metabolism: 2, 1
- Toluene degradation: 2, 1
- Biosynthesis of siderophore group nonribosomal peptides: 1, 1
- Atrazine degradation: 1, 3
- Novobiocin biosynthesis: 1, 2
- Benzoxazinoid biosynthesis: 1, 1
- Butirosin and neomycin biosynthesis: 1, 2
- Biosynthesis of vancomycin group antibiotics: 1, 2
- Tetracycline biosynthesis: 1, 4
- Aflatoxin biosynthesis: 1, 4
- Fatty acid elongation: 1, 1
- Zeatin biosynthesis: 1, 1
- N-Glycan biosynthesis: 1, 1
- Phenylpropanoid biosynthesis: 1, 1
- Penicillin and cephalosporin biosynthesis: 1, 1
- Stilbenoid, diarylheptanoid and gingerol biosynthesis: 1, 1
- Biosynthesis of ansamycins: 1, 1

Biomass reaction BIOMASS_REACTION: glycine + L-tyrosine zwitterion + L-aspartate(1-) + L-lysinium(1+) + L-threonine zwitterion + L-isoleucine zwitterion + L-leucine zwitterion + L-valine zwitterion + L-argininium(1+) + L-asparagine zwitterion + glutamate(1-) + L-glutamine zwitterion + L-proline + L-histidine zwitterion + L-alanine zwitterion + L-serine + L-cysteine zwitterion + L-methionine zwitterion + L-phenylalanine + L-tryptophan zwitterion + AMP + GMP(3-) + CMP + UMP(2-) + dAMP + dGMP(2-) + dCMP(2-) + dTMP + glycogen + ATP => ADP + phosphate + biomass